Pathway: Monobactam biosynthesis - Pseudomonas solani PSBB082
KEGG pathway psob00261
Organism: Pseudomonas solani PSBB082 (Prokaryotes > Bacteria > other Gammaproteobacteria > Pseudomonas)
The steps and any description are KEGG's general ones. This genome's genes are matched to them by orthology.
Only part of this genome's gene assignments is listed here.
Class: Metabolism > Biosynthesis of other secondary metabolites

## Reactions
  Sulfate => Adenylyl sulfate. ATP + Sulfate <=> Diphosphate + Adenylyl sulfate (R00529, EC 2.7.7.4). Catalysed by sulfate adenylyltransferase subunit 2: cysD (ACSC9U_19780).
  (2S,4S)-4-Hydroxy-2,3,4,5-tetrahydrodipicolinate => 2,3,4,5-Tetrahydrodipicolinate. 2,3,4,5-Tetrahydrodipicolinate + NAD+ + H2O <=> (2S,4S)-4-Hydroxy-2,3,4,5-tetrahydrodipicolinate + NADH + H+ (R04198, EC 1.17.1.8). Catalysed by 4-hydroxy-tetrahydrodipicolinate reductase: dapB (ACSC9U_29830).
  (2S,4S)-4-Hydroxy-2,3,4,5-tetrahydrodipicolinate => 2,3,4,5-Tetrahydrodipicolinate. 2,3,4,5-Tetrahydrodipicolinate + NADP+ + H2O <=> (2S,4S)-4-Hydroxy-2,3,4,5-tetrahydrodipicolinate + NADPH + H+ (R04199, EC 1.17.1.8). Catalysed by 4-hydroxy-tetrahydrodipicolinate reductase: dapB.

## Other genes on the map
  asd (ACSC9U_16885): aspartate-semialdehyde dehydrogenase [K00133; EC 1.2.1.11]
